NT5008 (franciscozorrilla/melanie_screen_GEMs), a genome-scale metabolic model of an organism or community that the file does not name: subsystems with one or two reactions
The model file names no subsystems; reactions are grouped by the subsystem or pathway that their identifiers have in BiGG, VMH, KEGG or MetaCyc, so a group may be only a fragment of its pathway.

PHAs Metabolism
- (R)-3-Hydroxyoctanoyl-[acyl-carrier protein] + CoA <-> Acyl carrier protein + (R)-Hydroxyoctanoyl-CoA in the cytosol. 3 Hydroxyacyl ACPCoA Transacylase, no gene assigned.
- 3-Oxooctanoyl-CoA + H+ + NADPH <-> NADP+ + (R)-Hydroxyoctanoyl-CoA in the cytosol. 3R  3 Hydroxyacyl CoANADP oxidoreductase (EC 1.1.1.36), no gene assigned.

Pyruvate Met
- Acetyl phosphate + H2O -> Acetate + H+ + Phosphate in the cytosol. Acylphosphatase (2) (EC 3.6.1.7), encoded by NZ_AAXG02000008_1_29.

IMP Biosynthesis
- 5-amino-1-(5-phospho-D-ribosyl)imidazole + CO2 <-> 5-amino-1-(5-phospho-D-ribosyl)imidazole-4-carboxylate + H+ in the cytosol. Phosphoribosylaminoimidazole carboxylase (EC 4.1.1.21), encoded by NZ_AAXG02000045_1_9.

Glycerolipid metabolism
- D-Glyceraldehyde + H+ + NADPH -> Glycerol + NADP+ in the cytosol. Alcohol dehydrogenase  glycerol  NADP (EC 1.1.1.72), encoded by NZ_AAXG02000006_1_16 or NZ_AAXG02000011_1_91.
- D-Glyceraldehyde + H2O + NAD+ -> (R)-Glycerate + 2 H+ + NADH in the cytosol. D-Glyceraldehyde dehydrogenase (EC 1.2.1.3), encoded by NZ_AAXG02000005_1_35.

1 2 Propanediol Catabolism
- H+ + NADH + Propanal <-> NAD+ + 1-Propanol in the cytosol. Alcohol dehydrogenase Propanal (EC 1.1.1.202), encoded by NZ_AAXG02000001_1_68.

Tryptophan metabolism
- H2O + NAD+ + Indole 3 acetaldehyde -> 2 H+ + NADH + Indole 3 acetate in the cytosol. Aldehyde dehydrogenase (indole-3-acetaldehyde, NAD) (EC 1.2.1.3), encoded by NZ_AAXG02000005_1_35.
- 2-Oxoglutarate + L-Tryptophan <-> L-Glutamate + Indolepyruvate in the cytosol. Tryptophan transaminase (EC 2.6.1.27), encoded by NZ_AAXG02000005_1_85 or NZ_AAXG02000016_1_32 or NZ_AAXG02000032_1_278.

beta-Alanine metabolism
- Beta-Alanine + Pyruvate <-> L-Alanine + Malonate semialdehyde in the cytosol. B alanine pyruvate aminotransferase (EC 2.6.1.18), no gene assigned.

Glycine, serine and threonine metabolism
- Betaine aldehyde + H2O + NAD+ -> Glycine betaine + 2 H+ + NADH in the cytosol. Betaine-aldehyde dehydrogenase (EC 1.2.1.8), no gene assigned.

Starch and sucrose metabolism
- H2O + Cellobiose -> 2 D-Glucose in the cytosol. Beta-glucosidase (EC 3.2.1.74), encoded by NZ_AAXG02000006_1_61 or NZ_AAXG02000010_1_189.
- H2O + Maltose -> 2 D-Glucose in the cytosol. Alpha glucosidase (EC 3.2.1.20), encoded by NZ_AAXG02000016_1_122.

Cellulose Metabolism
- 2 H2O + Cellulose (n=6 repeating units) -> 3 Cellobiose in the cytosol. Celluase, no gene assigned.

Other Amino Acid Metabolism
- Choline + NAD+ -> Betaine aldehyde + H+ + NADH in the cytosol. Choline dehydrogenase (EC 1.1.1.1), encoded by NZ_AAXG02000028_1_197.
- H+ + Ammonium hydroxide <-> H2O + Ammonium in the cytosol. NH4OH dissociation, no gene assigned.

Alternate Carbon and Nitrogen source, Amines and Polyamines Metabolism
- H2O + Choline sulfate -> Choline + H+ + Sulfate in the cytosol. CHOLINE-SULFATASE-RXN (EC 3.1.6.6), encoded by NZ_AAXG02000058_1_7.

Folate biosynthesis
- Dihydroneopterin -> Glycolaldehyde + 2 Amino 4 hydroxy 6 hydroxymethyl 7 8 dihydropteridine in the cytosol. Dihydroneopterin aldolase, no gene assigned.
- 4-Aminobenzoate + 2 Amino 4 hydroxy 6 hydroxymethyl 7 8 dihydropteridine -> Dihydropteroate + H2O in the cytosol. Dihydropteroate synthase, no gene assigned.

Polyprenyl Metabolism
- Farnesyl diphosphate + 7 Isopentenyl diphosphate -> 7 Diphosphate + All trans Decaprenyl diphosphate in the cytosol. Decaprenyl synthase (EC 2.5.1.91), encoded by NZ_AAXG02000042_1_57.
- Isopentenyl diphosphate + All trans Decaprenyl diphosphate -> Diphosphate + Undecaprenyl diphosphate in the cytosol. Undecaprenyl-diphosphate synthase, encoded by NZ_AAXG02000042_1_57.

Fatty Acid Degradation
- ATP + CoA + Tetradecanoate (n-C14:0) -> AMP + Diphosphate + Tetradecanoyl-CoA (n-C14:0CoA) in the cytosol. Fatty acid  CoA ligase  tetradecanoate, encoded by NZ_AAXG02000055_1_30.

Methane metabolism
- Formate + NAD+ -> CO2 + NADH in the cytosol. Formate dehydrogenase (EC 1.2.1.2), encoded by NZ_AAXG02000010_1_173.

Membrane bioenergetics
- FMN + H+ + NADPH -> NADP+ + Flavin mononucleotide reduced in the cytosol. FMN reductase  NADPH dependent, no gene assigned.

Galactose metabolism
- Alpha-D-Galactose 1-phosphate + H+ + UTP <-> Diphosphate + UDPgalactose in the cytosol. Galactose 1 phosphate uridylyltransferase (EC 2.7.7.64), encoded by NZ_AAXG02000053_1_54.

Glucan Metabolism
- 3 H2O + Beta-1,3/1,4-glucan (Barley, n=4, Glc beta1->3,4 Glc) -> 4 D-Glucose in the cytosol. Glucan hydrolysis by beta-1,4- and beta-1,3 glucosidase, encoded by NZ_AAXG02000006_1_61 or NZ_AAXG02000010_1_189 or NZ_AAXG02000032_1_175.
- 5 H2O + Beta-1,3/1,4-glucan (Barley, n=6, Glc beta1->3,4 Glc) -> 6 D-Glucose in the cytosol. Glucan hydrolysis by beta-1,4- and beta-1,3 glucosidase, encoded by NZ_AAXG02000006_1_61 or NZ_AAXG02000010_1_189 or NZ_AAXG02000032_1_175.

Glyoxylate Metabolism
- 2 Glyoxylate + H+ -> 2-Hydroxy-3-oxopropanoate + CO2 in the cytosol. Glyoxalate carboligase (EC 4.1.1.47), encoded by NZ_AAXG02000001_1_111.
- ATP + (R)-Glycerate -> 3-Phospho-D-glycerate + ADP + H+ in the cytosol. Glycerate kinase (EC 2.7.1.31), encoded by NZ_AAXG02000047_1_68.

Glyoxylate and dicarboxylate metabolism
- Glycolate + O2 -> Glyoxylate + Hydrogen peroxide in the cytosol. Glycolate oxidase (EC 1.1.3.15), no gene assigned.

Hydrogen production
- H2 + NADP+ -> H+ + NADPH in the cytosol. Bidirectional [NiFe] Hydrogenase (EC 1.12.1.5), encoded by NZ_AAXG02000019_1_15.

Nitrite metabolism
- 2 H+ + NADH + Hydroxylamine -> H2O + NAD+ + Ammonium in the cytosol. Hydroxylamine reductase (EC 1.7.99.1), encoded by NZ_AAXG02000047_1_84.
- Nitrate + Reduced thioredoxin -> H2O + Nitrite + Oxidized thioredoxin in the cytosol. NTRARz, encoded by NZ_AAXG02000009_1_12.

Lipids
- Acetyl-CoA + 17 H+ + 6 Malonyl-CoA + 12 NADPH -> 6 CO2 + 7 CoA + 5 H2O + 12 NADP+ + Tetradecanoate (n-C14:0) in the cytosol. B-ketoacyl synthetase (n-C14:0) (EC 2.3.1.41), encoded by (NZ_AAXG02000047_1_105 and NZ_AAXG02000047_1_106 and NZ_AAXG02000047_1_107 and NZ_AAXG02000047_1_108) or (NZ_AAXG02000047_1_106 and NZ_AAXG02000047_1_107 and NZ_AAXG02000047_1_108 and NZ_AAXG02000047_1_110).

Fatty acid elongation
- Acetyl-CoA + 20 H+ + 7 Malonyl-CoA + 14 NADPH -> 7 CO2 + 8 CoA + 6 H2O + Hexadecanoate (n-C16:0) + 14 NADP+ in the cytosol. B-ketoacyl synthetase (palmitate, n-C16:0) (EC 2.3.1.85), encoded by (NZ_AAXG02000047_1_106 and NZ_AAXG02000047_1_107 and NZ_AAXG02000047_1_108) or (NZ_AAXG02000047_1_105 and NZ_AAXG02000047_1_106 and NZ_AAXG02000047_1_107 and NZ_AAXG02000047_1_108).

Laminarine Metabolism
- H2O + Laminaribiose -> 2 D-Glucose in the cytosol. Laminaribiase, encoded by NZ_AAXG02000006_1_61 or NZ_AAXG02000010_1_189.
- 14 H2O + Laminarin (n=30 repeat units, beta -1,3 glc) -> 15 Laminaribiose in the extracellular space. Laminarinase (extracellular), encoded by NZ_AAXG02000032_1_175.

Photosynthesis
- H+ + NADPH + 0.5 O2 -> H2O + NADP+ in the cytosol. Mehler reaction (EC 1.6.3.2), encoded by NZ_AAXG02000047_1_51 or NZ_AAXG02000056_1_3.

Nicotinate and nicotinamide metabolism
- H+ + Nicotinate + 5-Phospho-alpha-D-ribose 1-diphosphate -> Nicotinate D-ribonucleotide + Diphosphate in the cytosol. NAPRTase (EC 2.4.2.11), encoded by NZ_AAXG02000015_1_7.

Biomass and maintenance functions
- ATP + H2O -> ADP + H+ + Phosphate in the cytosol. Nucleoside-triphosphatase (ATP) (EC 3.6.4.9), encoded by NZ_AAXG02000010_1_194 or NZ_AAXG02000012_1_85 or NZ_AAXG02000029_1_14.
- ATP + H2O -> ADP + H+ + Phosphate in the cytosol. ATP maintenance requirement (EC 3.6.1.15, 3.6.1.3, 3.6.1.5), spontaneous (no gene).

Nitrate Reduction Pathway
- 5 H+ + Nitrite + 2 Ferredoxin (reduced form 4:2) -> H2O + 2 Ferredoxin (oxidized form 4:2) + Hydroxylamine in the cytosol. Nitrite Reductase (hydroxylamine forming), no gene assigned.

ORN transport
- ATP [cytosol] + H2O [cytosol] + Ornithine [extracellular space] -> ADP [cytosol] + H+ [cytosol] + Ornithine [cytosol] + Phosphate [cytosol]. Ornithine transport via ABC system (EC 3.6.3.21), encoded by NZ_AAXG02000010_1_1 or NZ_AAXG02000041_1_8.

TCA cycle
- ATP + Bicarbonate + Pyruvate -> ADP + H+ + Oxaloacetate + Phosphate in the cytosol. Pyruvate carboxylase (EC 6.4.1.1), encoded by NZ_AAXG02000005_1_42 or NZ_AAXG02000047_1_113.

Respiration
- ATP + Diphosphate -> ADP + Inorganic triphosphate in the cytosol. Polyphosphate kinase, encoded by NZ_AAXG02000028_1_80.

Vitamin B6 metabolism
- O2 + Pyridoxine -> Hydrogen peroxide + Pyridoxal in the cytosol. Pyridoxine oxidase (EC 1.4.3.5), encoded by NZ_AAXG02000045_1_47.

Raffinose Metabolism
- H2O + Raffinose -> D-Fructose + Melibiose in the cytosol. Raffinose hydrolyzing enzyme (EC 3.2.1.26), encoded by NZ_AAXG02000007_1_160.

Fructose and mannose metabolism
- NAD+ + D-Sorbitol -> D-Fructose + H+ + NADH in the cytosol. D sorbitol dehydrogenase  D fructose producing (EC 1.1.1.15), no gene assigned.

Secondary transporters
- H+ [extracellular space] + D-Sorbitol [extracellular space] -> H+ [cytosol] + D-Sorbitol [cytosol]. D sorbitol transport in via proton symport, encoded by NZ_AAXG02000053_1_73.

Cofactor Metabolism
- Fe2+ + Sirohydrochlorin 2 -> 2 H+ + Siroheme in the cytosol. SHCHF2, encoded by NZ_AAXG02000007_1_145.

SUCC transport
- ATP [cytosol] + H2O [cytosol] + Succinate [extracellular space] -> ADP [cytosol] + H+ [cytosol] + Phosphate [cytosol] + Succinate [cytosol]. Succinate transport via ABC system, encoded by NZ_AAXG02000034_1_60.

Sulfur metabolism
- 8 H+ + Sulfite + 3 Ferredoxin (reduced form 4:2) -> 3 H2O + Hydrogen sulfide + 3 Ferredoxin (oxidized form 4:2) in the cytosol. Sulfite reductase (ferredoxin dependent), encoded by NZ_AAXG02000019_1_63.
- 5 H+ + 3 NADPH + Sulfite -> 3 H2O + Hydrogen sulfide + 3 NADP+ in the cytosol. Sulfite reductase (NADPH2) (EC 1.8.1.2), encoded by NZ_AAXG02000019_1_63.

Cofactor and Prosthetic Group Metabolism
- Hydrogen peroxide + Reduced thioredoxin -> 2 H2O + Oxidized thioredoxin in the cytosol. Hydrogen peroxide reductase (thioredoxin) (EC 1.11.1.16), encoded by NZ_AAXG02000009_1_12 or NZ_AAXG02000064_1_3 or (NZ_AAXG02000055_1_35 and NZ_AAXG02000064_1_3).

Aminosugar metabolism
- H2O + UDP-N-acetyl-D-glucosamine -> N-Acetyl-D-mannosamine + H+ + UDP in the cytosol. UDP-N-acetyl-D-glucosamine 2-epimerase (Hydrolysis) (EC 5.1.3.7), encoded by NZ_AAXG02000042_1_34.